# Toluene degradation - Burkholderia pseudomallei BPC006
KEGG pathway bpq00623
Organism: Burkholderia pseudomallei BPC006 (Prokaryotes > Bacteria > Betaproteobacteria > Burkholderia)
Genes are placed on KEGG's reference pathway by orthology. The organism may not use every step.
Only part of this genome's gene assignments is listed here.
Class: Metabolism > Xenobiotics biodegradation and metabolism

Reactions
Benzaldehyde => Benzoate. Benzaldehyde + NAD+ + H2O <=> Benzoate + NADH + H+ (R01419, EC 1.2.1.28). Catalysed by benzaldehyde dehydrogenase (NAD): BPC006_I0881.
3-Hydroxybenzaldehyde => 3-Hydroxybenzoate. 3-Hydroxybenzaldehyde + NAD+ + H2O <=> 3-Hydroxybenzoate + NADH + H+ (R07667, EC 1.2.1.28). Catalysed by benzaldehyde dehydrogenase (NAD): BPC006_I0881.
4-Hydroxybenzaldehyde => 4-Hydroxybenzoate. 4-Hydroxybenzaldehyde + NAD+ + H2O <=> 4-Hydroxybenzoate + NADH + H+ (R01293, EC 1.2.1.28). Catalysed by benzaldehyde dehydrogenase (NAD): BPC006_I0881.
4-Methylcatechol => 3-Methyl-cis,cis-hexadienedioate. 4-Methylcatechol + Oxygen <=> 3-Methyl-cis,cis-hexadienedioate (R05299, EC 1.13.11.1). Catalysed by catechol 1,2-dioxygenase: BPC006_II2529.
3-Chloro-2-methyldienelactone => 3-Chloro-2-methylmaleylacetate. 3-Chloro-2-methyldienelactone + H2O <=> 3-Chloro-2-methylmaleylacetate (R09220, EC 3.1.1.45). Catalysed by carboxymethylenebutenolidase: BPC006_I3955, BPC006_II2366.
2-Chloro-5-methyl-cis-dienelactone => 2-Chloro-5-methylmaleylacetate. 2-Chloro-5-methyl-cis-dienelactone + H2O <=> 2-Chloro-5-methylmaleylacetate (R09222, EC 3.1.1.45). Catalysed by carboxymethylenebutenolidase: BPC006_I3955, BPC006_II2366.
